KBase model GCF_000284335.1: Exchange and demand reactions
Organism: Caldisericum exile AZM16c01
82 reactions.

Boundary reactions, extracellular space, leaves the system: Arsenate; Gly-Gln; CO2; Succinate; Vitamin B12r; Fumarate; L-Arginine; Gly-Tyr; Gly-Phe; Ornithine; Amylotriose; Glycerol-3-phosphate; ala-L-asp-L; Gly-Cys; Thyminose; ala-L-glu-L; Gly-Leu; Thiamin; Salicin; Sorbitol; Dulcose; L-Isoleucine; D-Mannose; Hg2+; gly-glu-L; D-Mannitol; Sucrose; met-L-ala-L; L-Valine; Maltose; XAN; gly-asn-L; Ala-His; Ursin; Gly-Met; L-Leucine; Cys-Gly; Spermidine; Formate; ala-L-Thr-L; Maltohexaose; L-Glutamine; D-Ribose; Ala-Gln; Cd2+; Arsenite; Cbl; L-alanylglycine; Ala-Leu; chromate; gly-pro-L; BIOT; GLUM; PPi; L-Histidine; Pb; Citrate; N-Acetyl-D-glucosamine; Putrescine; gly-asp-L; TRHL; Vitamin B12; D-Fructose.

Boundary reactions, extracellular space, both ways: Fe2+; Co2+; Zn2+; Mg; Mn2+; Cl-; fe3; D-Glucose; NH3; Phosphate; Ca2+; K+; O2; H+; H2O; Cu2+; Sulfate.

Boundary reactions, cytosol, leaves the system: glycogen(n-1); Biomass.